Pathway: Biosynthesis of amino acids - Idiomarina piscisalsi
KEGG pathway ipi01230
Organism: Idiomarina piscisalsi (Prokaryotes > Bacteria > other Gammaproteobacteria > Idiomarina)
The steps and any description are KEGG's general ones. This genome's genes are matched to them by orthology.
Class: Pathway map

[Lysine biosynthesis, succinyl-DAP pathway, aspartate => lysine (module M00016, complete in this genome)]
1) L-Aspartate => 4-Phospho-L-aspartate. ATP + L-Aspartate <=> ADP + 4-Phospho-L-aspartate (R00480, EC 2.7.2.4). Catalysed by aspartate kinase: CEW91_05565; bifunctional aspartokinase / homoserine dehydrogenase 2: CEW91_00735.
2) 4-Phospho-L-aspartate => L-Aspartate 4-semialdehyde. L-Aspartate 4-semialdehyde + Orthophosphate + NADP+ <=> 4-Phospho-L-aspartate + NADPH + H+ (R02291, EC 1.2.1.11). Catalysed by aspartate-semialdehyde dehydrogenase: CEW91_08490.
3) L-Aspartate 4-semialdehyde => (2S,4S)-4-Hydroxy-2,3,4,5-tetrahydrodipicolinate. L-Aspartate 4-semialdehyde + Pyruvate <=> (2S,4S)-4-Hydroxy-2,3,4,5-tetrahydrodipicolinate + H2O (R10147, EC 4.3.3.7). Catalysed by 4-hydroxy-tetrahydrodipicolinate synthase: CEW91_05470.
4) (2S,4S)-4-Hydroxy-2,3,4,5-tetrahydrodipicolinate => 2,3,4,5-Tetrahydrodipicolinate. 2,3,4,5-Tetrahydrodipicolinate + NAD+ + H2O <=> (2S,4S)-4-Hydroxy-2,3,4,5-tetrahydrodipicolinate + NADH + H+ (R04198, EC 1.17.1.8). Catalysed by 4-hydroxy-tetrahydrodipicolinate reductase: CEW91_08285. Alternatively: 2,3,4,5-Tetrahydrodipicolinate + NADP+ + H2O <=> (2S,4S)-4-Hydroxy-2,3,4,5-tetrahydrodipicolinate + NADPH + H+ (R04199, EC 1.17.1.8). Catalysed by 4-hydroxy-tetrahydrodipicolinate reductase: CEW91_08285.
5) 2,3,4,5-Tetrahydrodipicolinate => N-Succinyl-2-L-amino-6-oxoheptanedioate. Succinyl-CoA + 2,3,4,5-Tetrahydrodipicolinate + H2O <=> CoA + N-Succinyl-2-L-amino-6-oxoheptanedioate (R04365, EC 2.3.1.117). Catalysed by 2,3,4,5-tetrahydropyridine-2,6-dicarboxylate N-succinyltransferase: dapD (CEW91_07580).
6) N-Succinyl-2-L-amino-6-oxoheptanedioate => N-Succinyl-LL-2,6-diaminoheptanedioate. N-Succinyl-LL-2,6-diaminoheptanedioate + 2-Oxoglutarate <=> N-Succinyl-2-L-amino-6-oxoheptanedioate + L-Glutamate (R04475, EC 2.6.1.17). Catalysed by acetylornithine/N-succinyldiaminopimelate aminotransferase: CEW91_01490.
7) N-Succinyl-LL-2,6-diaminoheptanedioate => LL-2,6-Diaminoheptanedioate. N-Succinyl-LL-2,6-diaminoheptanedioate + H2O <=> Succinate + LL-2,6-Diaminoheptanedioate (R02734, EC 3.5.1.18). Catalysed by succinyl-diaminopimelate desuccinylase: CEW91_05495.
8) LL-2,6-Diaminoheptanedioate <=> meso-2,6-Diaminoheptanedioate (R02735, EC 5.1.1.7). Catalysed by diaminopimelate epimerase: CEW91_00335.
9) meso-2,6-Diaminoheptanedioate => L-Lysine. meso-2,6-Diaminoheptanedioate <=> L-Lysine + CO2 (R00451, EC 4.1.1.20). Catalysed by diaminopimelate decarboxylase: lysA (CEW91_00330).

[Shikimate pathway, phosphoenolpyruvate + erythrose-4P => chorismate (module M00022, complete in this genome)]
1) Phosphoenolpyruvate + D-Erythrose 4-phosphate => 2-Dehydro-3-deoxy-D-arabino-heptonate 7-phosphate. Phosphoenolpyruvate + D-Erythrose 4-phosphate + H2O <=> 2-Dehydro-3-deoxy-D-arabino-heptonate 7-phosphate + Orthophosphate (R01826, EC 2.5.1.54). Catalysed by 3-deoxy-7-phosphoheptulonate synthase: CEW91_06125.
2) 2-Dehydro-3-deoxy-D-arabino-heptonate 7-phosphate => 3-Dehydroquinate. 2-Dehydro-3-deoxy-D-arabino-heptonate 7-phosphate <=> 3-Dehydroquinate + Orthophosphate (R03083, EC 4.2.3.4). Catalysed by 3-dehydroquinate synthase: CEW91_00700.
3) 3-Dehydroquinate => 3-Dehydroshikimate. 3-Dehydroquinate <=> 3-Dehydroshikimate + H2O (R03084, EC 4.2.1.10). Catalysed by 3-dehydroquinate dehydratase II: aroQ (CEW91_01685).
4) 3-Dehydroshikimate => Shikimate. Shikimate + NADP+ <=> 3-Dehydroshikimate + NADPH + H+ (R02413, EC 1.1.1.25). Catalysed by shikimate dehydrogenase: CEW91_12160.
5) Shikimate => Shikimate 3-phosphate. ATP + Shikimate <=> ADP + Shikimate 3-phosphate (R02412, EC 2.7.1.71). Catalysed by shikimate kinase: CEW91_00705.
6) Shikimate 3-phosphate => 5-O-(1-Carboxyvinyl)-3-phosphoshikimate. Phosphoenolpyruvate + Shikimate 3-phosphate <=> Orthophosphate + 5-O-(1-Carboxyvinyl)-3-phosphoshikimate (R03460, EC 2.5.1.19). Catalysed by 3-phosphoshikimate 1-carboxyvinyltransferase: aroA (CEW91_05935).
7) 5-O-(1-Carboxyvinyl)-3-phosphoshikimate => Chorismate. 5-O-(1-Carboxyvinyl)-3-phosphoshikimate <=> Chorismate + Orthophosphate (R01714, EC 4.2.3.5). Catalysed by chorismate synthase: CEW91_07815.

[Tryptophan biosynthesis, chorismate => tryptophan (module M00023, complete in this genome)]
1) Chorismate => Anthranilate. Chorismate + Ammonia <=> Anthranilate + Pyruvate + H2O (R00985, EC 4.1.3.27). Catalysed by anthranilate synthase component I: CEW91_04290; anthranilate synthase component II: CEW91_04285. Alternatively: Chorismate + L-Glutamine <=> Anthranilate + Pyruvate + L-Glutamate (R00986, EC 4.1.3.27). Catalysed by anthranilate synthase component I: CEW91_04290; anthranilate synthase component II: CEW91_04285.
2) Anthranilate => N-(5-Phospho-D-ribosyl)anthranilate. N-(5-Phospho-D-ribosyl)anthranilate + Diphosphate <=> Anthranilate + 5-Phospho-alpha-D-ribose 1-diphosphate (R01073, EC 2.4.2.18). Catalysed by anthranilate phosphoribosyltransferase: trpD (CEW91_04280).
3) N-(5-Phospho-D-ribosyl)anthranilate <=> 1-(2-Carboxyphenylamino)-1-deoxy-D-ribulose 5-phosphate (R03509, EC 5.3.1.24). Catalysed by indole-3-glycerol phosphate synthase / phosphoribosylanthranilate isomerase: CEW91_04275.
4) 1-(2-Carboxyphenylamino)-1-deoxy-D-ribulose 5-phosphate => Indoleglycerol phosphate. 1-(2-Carboxyphenylamino)-1-deoxy-D-ribulose 5-phosphate <=> Indoleglycerol phosphate + CO2 + H2O (R03508, EC 4.1.1.48). Catalysed by indole-3-glycerol phosphate synthase / phosphoribosylanthranilate isomerase: CEW91_04275.
5) Indoleglycerol phosphate => L-Tryptophan. L-Serine + Indoleglycerol phosphate <=> L-Tryptophan + D-Glyceraldehyde 3-phosphate + H2O (R02722, EC 4.2.1.20). Catalysed by tryptophan synthase alpha chain: CEW91_04265; tryptophan synthase beta chain: trpB (CEW91_04270).

[Glycolysis, core module involving three-carbon compounds (module M00002, complete in this genome)]
1) Glycerone phosphate <=> D-Glyceraldehyde 3-phosphate. D-Glyceraldehyde 3-phosphate <=> Glycerone phosphate (R01015, EC 5.3.1.1). Catalysed by triosephosphate isomerase (TIM): CEW91_08235.
2) D-Glyceraldehyde 3-phosphate <=> 3-Phospho-D-glyceroyl phosphate. D-Glyceraldehyde 3-phosphate + Orthophosphate + NAD+ <=> 3-Phospho-D-glyceroyl phosphate + NADH + H+ (R01061, EC 1.2.1.12). Catalysed by glyceraldehyde 3-phosphate dehydrogenase (phosphorylating): gap (CEW91_06465).
3) 3-Phospho-D-glyceroyl phosphate <=> 3-Phospho-D-glycerate. ATP + 3-Phospho-D-glycerate <=> ADP + 3-Phospho-D-glyceroyl phosphate (R01512, EC 2.7.2.3). Catalysed by phosphoglycerate kinase: pgk (CEW91_02155).
4) 3-Phospho-D-glycerate <=> 2-Phospho-D-glycerate. 2-Phospho-D-glycerate <=> 3-Phospho-D-glycerate (R01518, EC 5.4.2.12). Catalysed by 2,3-bisphosphoglycerate-independent phosphoglycerate mutase: CEW91_11405.
5) 2-Phospho-D-glycerate <=> Phosphoenolpyruvate. 2-Phospho-D-glycerate <=> Phosphoenolpyruvate + H2O (R00658, EC 4.2.1.11). Catalysed by enolase 1/2/3: CEW91_07290.
6) Phosphoenolpyruvate => Pyruvate. ATP + Pyruvate <=> ADP + Phosphoenolpyruvate (R00200, EC 2.7.1.40). Catalysed by pyruvate kinase: pyk (CEW91_06480).

[Ornithine biosynthesis, glutamate => ornithine (module M00028, complete in this genome)]
1) L-Glutamate => N-Acetyl-L-glutamate. Acetyl-CoA + L-Glutamate <=> CoA + N-Acetyl-L-glutamate (R00259, EC 2.3.1.1). Catalysed by argininosuccinate lyase / amino-acid N-acetyltransferase: argH (CEW91_09615).
2) N-Acetyl-L-glutamate => N-Acetyl-L-glutamate 5-phosphate. ATP + N-Acetyl-L-glutamate <=> ADP + N-Acetyl-L-glutamate 5-phosphate (R02649, EC 2.7.2.8). Catalysed by acetylglutamate kinase: argB (CEW91_09630).
3) N-Acetyl-L-glutamate 5-phosphate => N-Acetyl-L-glutamate 5-semialdehyde. N-Acetyl-L-glutamate 5-semialdehyde + Orthophosphate + NADP+ <=> N-Acetyl-L-glutamate 5-phosphate + NADPH + H+ (R03443, EC 1.2.1.38). Catalysed by N-acetyl-gamma-glutamyl-phosphate reductase: CEW91_09635.
4) N-Acetyl-L-glutamate 5-semialdehyde => N-Acetylornithine. N-Acetylornithine + 2-Oxoglutarate <=> N-Acetyl-L-glutamate 5-semialdehyde + L-Glutamate (R02283, EC 2.6.1.11). Catalysed by acetylornithine/N-succinyldiaminopimelate aminotransferase: CEW91_01490.
5) N-Acetylornithine => L-Ornithine. N-Acetylornithine + H2O <=> Acetate + L-Ornithine (R00669, EC 3.5.1.16). Catalysed by acetylornithine deacetylase: CEW91_09640.

[Citrate cycle, first carbon oxidation, oxaloacetate => 2-oxoglutarate (module M00010, complete in this genome)]
1) Oxaloacetate + Acetyl-CoA => Citrate. Citrate + CoA <=> Acetyl-CoA + H2O + Oxaloacetate (R00351, EC 2.3.3.1, 2.3.3.5). Catalysed by citrate synthase: gltA (CEW91_05180); 2-methylcitrate synthase: CEW91_05630.
2) Citrate => Isocitrate. Citrate <=> cis-Aconitate + H2O (R01325, EC 4.2.1.3). Catalysed by aconitate hydratase 2 / 2-methylisocitrate dehydratase: acnB (CEW91_10255); aconitate hydratase A / 2-methylisocitrate dehydratase: acnA (CEW91_05060). Then: Isocitrate <=> cis-Aconitate + H2O (R01900, EC 4.2.1.3). Catalysed by aconitate hydratase 2 / 2-methylisocitrate dehydratase: acnB; aconitate hydratase A / 2-methylisocitrate dehydratase: acnA. Alternatively: Citrate <=> Isocitrate (R01324, EC 4.2.1.3). Catalysed by aconitate hydratase 2 / 2-methylisocitrate dehydratase: acnB; aconitate hydratase A / 2-methylisocitrate dehydratase: acnA.
3) Isocitrate => 2-Oxoglutarate. Isocitrate + NADP+ <=> Oxalosuccinate + NADPH + H+ (R01899, EC 1.1.1.42). Catalysed by isocitrate dehydrogenase: CEW91_05595. Then: Oxalosuccinate <=> 2-Oxoglutarate + CO2 (R00268, EC 1.1.1.42). Catalysed by isocitrate dehydrogenase: CEW91_05595. Alternatively: Isocitrate + NADP+ <=> 2-Oxoglutarate + CO2 + NADPH + H+ (R00267, EC 1.1.1.42). Catalysed by isocitrate dehydrogenase: CEW91_05595. Alternatively: Isocitrate + NAD+ <=> 2-Oxoglutarate + CO2 + NADH + H+ (R00709, EC 1.1.1.41). Catalysed by isocitrate dehydrogenase (NAD+): CEW91_07650.

[Serine biosynthesis, glycerate-3P => serine (module M00020, complete in this genome)]
1) 3-Phospho-D-glycerate <=> 3-Phosphonooxypyruvate. 3-Phospho-D-glycerate + NAD+ <=> 3-Phosphonooxypyruvate + NADH + H+ (R01513, EC 1.1.1.95). Catalysed by D-3-phosphoglycerate dehydrogenase / 2-oxoglutarate reductase: CEW91_02630.
2) 3-Phosphonooxypyruvate <=> O-Phospho-L-serine. O-Phospho-L-serine + 2-Oxoglutarate <=> 3-Phosphonooxypyruvate + L-Glutamate (R04173, EC 2.6.1.52). Catalysed by phosphoserine aminotransferase: CEW91_05925.
3) O-Phospho-L-serine => L-Serine. O-Phospho-L-serine + H2O <=> L-Serine + Orthophosphate (R00582, EC 3.1.3.3). Catalysed by phosphoserine phosphatase: serB (CEW91_03720).

[Proline biosynthesis, glutamate => proline (module M00015, complete in this genome)]
1) L-Glutamate => L-Glutamyl 5-phosphate. ATP + L-Glutamate <=> ADP + L-Glutamyl 5-phosphate (R00239, EC 2.7.2.11). Catalysed by glutamate 5-kinase: proB (CEW91_03105).
2) L-Glutamyl 5-phosphate => L-Glutamate 5-semialdehyde. L-Glutamate 5-semialdehyde + Orthophosphate + NADP+ <=> L-Glutamyl 5-phosphate + NADPH + H+ (R03313, EC 1.2.1.41). Catalysed by glutamate-5-semialdehyde dehydrogenase: CEW91_03100.
3) L-Glutamate 5-semialdehyde => (S)-1-Pyrroline-5-carboxylate. L-Glutamate 5-semialdehyde <=> (S)-1-Pyrroline-5-carboxylate + H2O (R03314). Non-enzymatic.
4) (S)-1-Pyrroline-5-carboxylate => L-Proline. L-Proline + NADP+ <=> (S)-1-Pyrroline-5-carboxylate + NADPH + H+ (R01251, EC 1.5.1.2). Catalysed by pyrroline-5-carboxylate reductase: CEW91_03155.

[Arginine biosynthesis, ornithine => arginine (module M00844, complete in this genome)]
1) Carbamoyl phosphate + L-Ornithine => L-Citrulline. Carbamoyl phosphate + L-Ornithine <=> Orthophosphate + L-Citrulline (R01398, EC 2.1.3.3). Catalysed by ornithine carbamoyltransferase: CEW91_09625.
2) L-Citrulline + L-Aspartate => N-(L-Arginino)succinate. ATP + L-Citrulline + L-Aspartate <=> AMP + Diphosphate + N-(L-Arginino)succinate (R01954, EC 6.3.4.5). Catalysed by argininosuccinate synthase: CEW91_09620.
3) N-(L-Arginino)succinate => L-Arginine + Fumarate. N-(L-Arginino)succinate <=> Fumarate + L-Arginine (R01086, EC 4.3.2.1). Catalysed by argininosuccinate lyase / amino-acid N-acetyltransferase: argH.

[Cysteine biosynthesis, serine => cysteine (module M00021, complete in this genome)]
1) L-Serine => O-Acetyl-L-serine. L-Serine + Acetyl-CoA <=> O-Acetyl-L-serine + CoA (R00586, EC 2.3.1.30). Catalysed by serine O-acetyltransferase: cysE (CEW91_12110).
2) O-Acetyl-L-serine + Hydrogen sulfide => L-Cysteine. O-Acetyl-L-serine + Hydrogen sulfide <=> L-Cysteine + Acetate (R00897, EC 2.5.1.47). Catalysed by cysteine synthase: CEW91_02340.

[Cysteine biosynthesis, homocysteine + serine => cysteine (module M00338, complete in this genome)]
1) L-Serine + L-Homocysteine => L-Cystathionine. L-Serine + L-Homocysteine <=> L-Cystathionine + H2O (R01290, EC 4.2.1.22). Catalysed by cystathionine beta-synthase: CEW91_11475.
2) L-Cystathionine => L-Cysteine. L-Cystathionine + H2O <=> L-Cysteine + Ammonia + 2-Oxobutanoate (R01001, EC 4.4.1.1). Catalysed by cystathionine gamma-lyase: CEW91_11470.

[Histidine biosynthesis, PRPP => histidine (module M00026, partly present)]
1) 5-Phospho-alpha-D-ribose 1-diphosphate => 1-(5-Phospho-D-ribosyl)-ATP. 1-(5-Phospho-D-ribosyl)-ATP + Diphosphate <=> ATP + 5-Phospho-alpha-D-ribose 1-diphosphate (R01071, EC 2.4.2.17). Catalysed by ATP phosphoribosyltransferase: CEW91_03940.
2) 1-(5-Phospho-D-ribosyl)-ATP => Phosphoribosyl-AMP. 1-(5-Phospho-D-ribosyl)-ATP + H2O <=> Phosphoribosyl-AMP + Diphosphate (R04035, EC 3.6.1.31). Catalysed by phosphoribosyl-AMP cyclohydrolase / phosphoribosyl-ATP pyrophosphohydrolase: CEW91_03905.
3) Phosphoribosyl-AMP => 5-(5-Phospho-D-ribosylaminoformimino)-1-(5-phosphoribosyl)-imidazole-4-carboxamide. Phosphoribosyl-AMP + H2O <=> 5-(5-Phospho-D-ribosylaminoformimino)-1-(5-phosphoribosyl)-imidazole-4-carboxamide (R04037, EC 3.5.4.19). Catalysed by phosphoribosyl-AMP cyclohydrolase / phosphoribosyl-ATP pyrophosphohydrolase: CEW91_03905.
4) 5-(5-Phospho-D-ribosylaminoformimino)-1-(5-phosphoribosyl)-imidazole-4-carboxamide <=> N-(5'-Phospho-D-1'-ribulosylformimino)-5-amino-1-(5''-phospho-D-ribosyl)-4-imidazolecarboxamide (R04640, EC 5.3.1.16). Catalysed by phosphoribosylformimino-5-aminoimidazole carboxamide ribotide isomerase: hisA (CEW91_03915).
5) N-(5'-Phospho-D-1'-ribulosylformimino)-5-amino-1-(5''-phospho-D-ribosyl)-4-imidazolecarboxamide => D-erythro-1-(Imidazol-4-yl)glycerol 3-phosphate. N-(5'-Phospho-D-1'-ribulosylformimino)-5-amino-1-(5''-phospho-D-ribosyl)-4-imidazolecarboxamide + L-Glutamine <=> D-erythro-1-(Imidazol-4-yl)glycerol 3-phosphate + 1-(5'-Phosphoribosyl)-5-amino-4-imidazolecarboxamide + L-Glutamate (R04558, EC 4.3.2.10). Catalysed by imidazole glycerol-phosphate synthase subunit HisF: CEW91_03910; imidazole glycerol-phosphate synthase subunit HisH: hisH (CEW91_03920).
6) D-erythro-1-(Imidazol-4-yl)glycerol 3-phosphate => 3-(Imidazol-4-yl)-2-oxopropyl phosphate. D-erythro-1-(Imidazol-4-yl)glycerol 3-phosphate <=> 3-(Imidazol-4-yl)-2-oxopropyl phosphate + H2O (R03457, EC 4.2.1.19). Catalysed by imidazoleglycerol-phosphate dehydratase / histidinol-phosphatase: CEW91_03925.
7) 3-(Imidazol-4-yl)-2-oxopropyl phosphate => L-Histidinol phosphate. L-Histidinol phosphate + 2-Oxoglutarate <=> 3-(Imidazol-4-yl)-2-oxopropyl phosphate + L-Glutamate (R03243, EC 2.6.1.9). Catalysed by histidinol-phosphate aminotransferase: CEW91_03930, CEW91_05930.
8) L-Histidinol phosphate => L-Histidinol. L-Histidinol phosphate + H2O <=> L-Histidinol + Orthophosphate (R03013, EC 3.1.3.15). Catalysed by imidazoleglycerol-phosphate dehydratase / histidinol-phosphatase: CEW91_03925.
9) L-Histidinol => L-Histidinal. Reaction R03012. No gene is listed for this step.
10) L-Histidinal => L-Histidine. Reaction R01163. No gene is listed for this step.

[Methionine biosynthesis, aspartate => homoserine => methionine (module M00017, partly present)]
1) L-Aspartate => 4-Phospho-L-aspartate. Reaction R00480 (CEW91_05565, CEW91_00735), as in step 1 of module M00016.
2) 4-Phospho-L-aspartate => L-Aspartate 4-semialdehyde. Reaction R02291 (CEW91_08490), as in step 2 of module M00016.
3) L-Aspartate 4-semialdehyde => L-Homoserine. L-Homoserine + NAD+ <=> L-Aspartate 4-semialdehyde + NADH + H+ (R01773, EC 1.1.1.3). Catalysed by bifunctional aspartokinase / homoserine dehydrogenase 2: CEW91_00735. Alternatively: L-Homoserine + NADP+ <=> L-Aspartate 4-semialdehyde + NADPH + H+ (R01775, EC 1.1.1.3). Catalysed by bifunctional aspartokinase / homoserine dehydrogenase 2: CEW91_00735.
4) L-Homoserine => O-Succinyl-L-homoserine. Succinyl-CoA + L-Homoserine <=> CoA + O-Succinyl-L-homoserine (R01777, EC 2.3.1.46). Catalysed by homoserine O-acetyltransferase/O-succinyltransferase: CEW91_02370.
5) O-Succinyl-L-homoserine => L-Cystathionine. O-Succinyl-L-homoserine + L-Cysteine <=> L-Cystathionine + Succinate (R03260, EC 2.5.1.48). Catalysed by cystathionine gamma-synthase: CEW91_09705.
6) From the product of step 3: L-Homoserine => O-Phospho-L-homoserine. Reaction R01771. No gene is listed for this step.
7) O-Phospho-L-homoserine => L-Cystathionine. Reaction R13363. No gene is listed for this step.
8) L-Cystathionine => L-Homocysteine. Reaction R01286. No gene is listed for this step.
9) L-Homocysteine => L-Methionine. Reaction R00946 or R04405. No gene is listed for this step.

[Pentose phosphate pathway, non-oxidative phase, fructose-6P => ribose-5P (module M00007, partly present)]
1) D-Fructose 6-phosphate + D-Glyceraldehyde 3-phosphate <=> D-Erythrose 4-phosphate + D-Xylulose 5-phosphate (R01067, EC 2.2.1.1). Catalysed by transketolase: tkt (CEW91_02145).
2) D-Erythrose 4-phosphate + D-Fructose 6-phosphate <=> Sedoheptulose 7-phosphate + D-Glyceraldehyde 3-phosphate. Reaction R08575. No gene is listed for this step.
3) Sedoheptulose 7-phosphate + D-Glyceraldehyde 3-phosphate <=> D-Ribose 5-phosphate + D-Xylulose 5-phosphate (R01641, EC 2.2.1.1). Catalysed by transketolase: tkt.
4) D-Xylulose 5-phosphate <=> D-Ribulose 5-phosphate. D-Ribulose 5-phosphate <=> D-Xylulose 5-phosphate (R01529, EC 5.1.3.1). Catalysed by ribulose-phosphate 3-epimerase: CEW91_01465.
5) D-Ribulose 5-phosphate <=> D-Ribose 5-phosphate. D-Ribose 5-phosphate <=> D-Ribulose 5-phosphate (R01056, EC 5.3.1.6). Catalysed by ribose 5-phosphate isomerase A: CEW91_02635.

[Phenylalanine biosynthesis, chorismate => phenylpyruvate => phenylalanine (module M00024, partly present)]
1) Chorismate <=> Prephenate (R01715, EC 5.4.99.5). Catalysed by chorismate mutase / prephenate dehydrogenase: CEW91_04450.
2) Prephenate => Phenylpyruvate. Prephenate <=> Phenylpyruvate + H2O + CO2 (R01373, EC 4.2.1.51). Catalysed by prephenate dehydratase: CEW91_12075.
3) Phenylpyruvate => L-Phenylalanine. L-Phenylalanine + 2-Oxoglutarate <=> Phenylpyruvate + L-Glutamate (R00694, EC 2.6.1.1, 2.6.1.9). Catalysed by aspartate aminotransferase: CEW91_04095; histidinol-phosphate aminotransferase: CEW91_03930, CEW91_05930.

[Tyrosine biosynthesis, chorismate => HPP => tyrosine (module M00025, partly present)]
1) Chorismate => Prephenate. Reaction R01715 (CEW91_04450), as in step 1 of module M00024.
2) Prephenate => 3-(4-Hydroxyphenyl)pyruvate. Prephenate + NAD+ <=> 3-(4-Hydroxyphenyl)pyruvate + CO2 + NADH + H+ (R01728, EC 1.3.1.12). Catalysed by chorismate mutase / prephenate dehydrogenase: CEW91_04450.
3) 3-(4-Hydroxyphenyl)pyruvate => L-Tyrosine. L-Tyrosine + 2-Oxoglutarate <=> 3-(4-Hydroxyphenyl)pyruvate + L-Glutamate (R00734, EC 2.6.1.1, 2.6.1.9). Catalysed by aspartate aminotransferase: CEW91_04095; histidinol-phosphate aminotransferase: CEW91_03930, CEW91_05930.

[Formaldehyde assimilation, ribulose monophosphate pathway (module M00345, partly present)]
1) D-Ribulose 5-phosphate + Formaldehyde <=> D-arabino-Hex-3-ulose 6-phosphate. Reaction R05338. No gene is listed for this step.
2) D-arabino-Hex-3-ulose 6-phosphate <=> D-Fructose 6-phosphate. Reaction R05339. No gene is listed for this step.
3) D-Fructose 6-phosphate <=> D-Fructose 1,6-bisphosphate. ATP + D-Fructose 6-phosphate <=> ADP + D-Fructose 1,6-bisphosphate (R00756, EC 2.7.1.11). Catalysed by 6-phosphofructokinase 1: CEW91_09530.
4) D-Fructose 1,6-bisphosphate <=> D-Glyceraldehyde 3-phosphate. D-Fructose 1,6-bisphosphate <=> Glycerone phosphate + D-Glyceraldehyde 3-phosphate (R01068, EC 4.1.2.13). Catalysed by fructose-bisphosphate aldolase, class II: CEW91_02160.

[Further reactions]
  Pyruvate => (S)-2-Acetolactate. (S)-2-Acetolactate + CO2 <=> 2 Pyruvate (R00226, EC 2.2.1.6). Catalysed by acetolactate synthase I/II/III large subunit: CEW91_00170.
  3-Methyl-2-oxobutanoic acid <=> L-Valine. L-Valine + 2-Oxoglutarate <=> 3-Methyl-2-oxobutanoic acid + L-Glutamate (R01214, EC 2.6.1.42). Catalysed by branched-chain amino acid aminotransferase: CEW91_04945.
  2-Oxobutanoate => (S)-2-Aceto-2-hydroxybutanoate. Pyruvate + 2-Oxobutanoate <=> (S)-2-Aceto-2-hydroxybutanoate + CO2 (R08648, EC 2.2.1.6). Catalysed by acetolactate synthase I/II/III large subunit: CEW91_00170.
  (S)-3-Methyl-2-oxopentanoic acid <=> L-Isoleucine. L-Isoleucine + 2-Oxoglutarate <=> (S)-3-Methyl-2-oxopentanoic acid + L-Glutamate (R02199, EC 2.6.1.42). Catalysed by branched-chain amino acid aminotransferase: CEW91_04945.
  N-Acetyl-L-citrulline => L-Citrulline. N-Acetyl-L-citrulline + H2O <=> Acetate + L-Citrulline (R09107, EC 3.5.1.16). Catalysed by acetylornithine deacetylase: CEW91_09640.
  L-Methionine => S-Adenosyl-L-methionine. Orthophosphate + Diphosphate + S-Adenosyl-L-methionine <=> ATP + L-Methionine + H2O (R00177, EC 2.5.1.6). Catalysed by S-adenosylmethionine synthetase: metK (CEW91_02140).
  L-Arogenate => L-Phenylalanine. L-Arogenate <=> L-Phenylalanine + H2O + CO2 (R00691, EC 4.2.1.51). Catalysed by prephenate dehydratase: CEW91_12075.
  D-Ribose 5-phosphate => 5-Phospho-alpha-D-ribose 1-diphosphate. ATP + D-Ribose 5-phosphate <=> AMP + 5-Phospho-alpha-D-ribose 1-diphosphate (R01049, EC 2.7.6.1). Catalysed by ribose-phosphate pyrophosphokinase: CEW91_07985.
  L-Aspartate <=> Oxaloacetate. L-Aspartate + 2-Oxoglutarate <=> Oxaloacetate + L-Glutamate (R00355, EC 2.6.1.1). Catalysed by aspartate aminotransferase: CEW91_04095.
  L-Aspartate => L-Asparagine. ATP + L-Aspartate + Ammonia <=> AMP + Diphosphate + L-Asparagine (R00483, EC 6.3.1.1). Catalysed by aspartate--ammonia ligase: CEW91_06930.
  L-Aspartate => L-Asparagine. ATP + L-Aspartate + L-Glutamine + H2O <=> AMP + Diphosphate + L-Asparagine + L-Glutamate (R00578, EC 6.3.5.4). Catalysed by asparagine synthase (glutamine-hydrolysing): asnB (CEW91_05090).
  L-Glutamate => L-Glutamine. ATP + L-Glutamate + Ammonia <=> ADP + Orthophosphate + L-Glutamine (R00253, EC 6.3.1.2). Catalysed by glutamine synthetase: glnA (CEW91_00875).
  L-Glutamine => L-Glutamate. 2 L-Glutamate + NADP+ <=> L-Glutamine + 2-Oxoglutarate + NADPH + H+ (R00114, EC 1.4.1.13). Catalysed by glutamate synthase (NADPH) large chain: CEW91_08780; glutamate synthase (NADPH) small chain: CEW91_08775.
  L-Threonine <=> Glycine. L-Threonine <=> Glycine + Acetaldehyde (R00751, EC 4.1.2.48). Catalysed by threonine aldolase: CEW91_11480.
  Glycine <=> L-Serine. 5,10-Methylenetetrahydrofolate + Glycine + H2O <=> Tetrahydrofolate + L-Serine (R00945, EC 2.1.2.1). Catalysed by glycine hydroxymethyltransferase: glyA (CEW91_03755).
  L-Serine => Pyruvate. L-Serine <=> Pyruvate + Ammonia (R00220, EC 4.3.1.17). Catalysed by L-serine dehydratase: CEW91_04515.
  (S)-1-Pyrroline-5-carboxylate => L-Proline. L-Proline + NAD+ <=> (S)-1-Pyrroline-5-carboxylate + NADH + H+ (R01248, EC 1.5.1.2). Catalysed by pyrroline-5-carboxylate reductase: CEW91_03155.
  O-Phospho-L-serine => L-Cysteine. O-Phospho-L-serine + Hydrogen sulfide <=> L-Cysteine + Orthophosphate (R07274, EC 2.5.1.47). Catalysed by cysteine synthase: CEW91_02340.
  L-Phenylalanine => L-Tyrosine. Tetrahydrobiopterin + L-Phenylalanine + Oxygen <=> Dihydrobiopterin + L-Tyrosine + H2O (R01795, EC 1.14.16.1). Catalysed by phenylalanine-4-hydroxylase: CEW91_07085.
  L-Leucine <=> 4-Methyl-2-oxopentanoate. L-Leucine + 2-Oxoglutarate <=> 4-Methyl-2-oxopentanoate + L-Glutamate (R01090, EC 2.6.1.42). Catalysed by branched-chain amino acid aminotransferase: CEW91_04945.

[Modules complete in this genome]
  Serine biosynthesis, glycerate-3P => serine (M00020)
  Cysteine biosynthesis, serine => cysteine (M00021)
  Shikimate pathway, phosphoenolpyruvate + erythrose-4P => chorismate (M00022)
  Tryptophan biosynthesis, chorismate => tryptophan (M00023)
  Ornithine biosynthesis, glutamate => ornithine (M00028)
  Cysteine biosynthesis, homocysteine + serine => cysteine (M00338)
  Citrate cycle, first carbon oxidation, oxaloacetate => 2-oxoglutarate (M00010)
  Glycolysis, core module involving three-carbon compounds (M00002)
  PRPP biosynthesis, ribose-5P => PRPP (M00005)
  Proline biosynthesis, glutamate => proline (M00015)
  Lysine biosynthesis, succinyl-DAP pathway, aspartate => lysine (M00016)
  Arginine biosynthesis, ornithine => arginine (M00844)
